SRR9222312.asm1 (Gibbons-Lab/2021_microbiome_course_data): Aromatic Compound degradation
Organism: an organism or community that the file does not name
3 reactions.
The model file names no subsystems; reactions are grouped by the subsystem or pathway that their identifiers have in BiGG, VMH, KEGG or MetaCyc, so a group may be only a fragment of its pathway.

1. Benzoylsuccinyl-CoA thiolase (BSCT)
   CoA + 4 H+ + O-Succinylbenzoyl-CoA <=> Benzoyl-CoA + Succinyl-CoA  (cytosol)
   MetaNetX MNXR96324

2. Benzaldehyde dehydrogenase (BZDH), EC 1.2.1.28, 1.2.1.29
   Benzaldehyde + H2O + NAD+ <=> Benzoate + 2 H+ + NADH  (cytosol)
   Rhea 11840, 11841; KEGG R01419, R01486; MetaNetX MNXR96365

3. Benzoate CoA ligase (BCOALIG), EC 6.2.1.25
   ATP + Benzoate + CoA + 4 H+ => AMP + Benzoyl-CoA + Diphosphate  (cytosol)
   Rhea 10132, 10133; KEGG R01422; MetaNetX MNXR96223